Biotin metabolism - Bordetella parapertussis Bpp5
KEGG pathway bpar00780
Organism: Bordetella parapertussis Bpp5 (Prokaryotes > Bacteria > Betaproteobacteria > Bordetella)
Derived from the reference map by orthology, which does not show that the pathway is active here.
Only part of this genome's gene assignments is listed here.
Class: Metabolism > Metabolism of cofactors and vitamins

Pimeloyl-ACP biosynthesis, BioC-BioH pathway, malonyl-ACP => pimeloyl-ACP (module M00572, complete in this genome):
1) Malonyl-[acyl-carrier protein] => Malonyl-[acp] methyl ester. Reaction R09543.
2) Malonyl-[acp] methyl ester => 3-Ketoglutaryl-[acp] methyl ester. Malonyl-[acp] methyl ester + Malonyl-[acyl-carrier protein] <=> 3-Ketoglutaryl-[acp] methyl ester + CO2 + Acyl-carrier protein (R10115, EC 2.3.1.179). Catalysed by 3-oxoacyl-[acyl-carrier-protein] synthase II: fabF (BN117_3267).
3) 3-Ketoglutaryl-[acp] methyl ester => 3-Hydroxyglutaryl-[acp] methyl ester. 3-Ketoglutaryl-[acp] methyl ester + NADPH + H+ <=> 3-Hydroxyglutaryl-[acp] methyl ester + NADP+ (R10116, EC 1.1.1.100). Catalysed by 3-oxoacyl-[acyl-carrier protein] reductase: BN117_3724, BN117_4286.
4) 3-Hydroxyglutaryl-[acp] methyl ester => Enoylglutaryl-[acp] methyl ester. 3-Hydroxyglutaryl-[acp] methyl ester <=> Enoylglutaryl-[acp] methyl ester + H2O (R10117, EC 4.2.1.59). Catalysed by 3-hydroxyacyl-[acyl-carrier-protein] dehydratase: fabZ (BN117_2449).
5) Enoylglutaryl-[acp] methyl ester => Glutaryl-[acp] methyl ester. Enoylglutaryl-[acp] methyl ester + NADPH + H+ <=> Glutaryl-[acp] methyl ester + NADP+ (R10118, EC 1.3.1.10). Catalysed by enoyl-[acyl-carrier protein] reductase I: fabI (BN117_3485), fabI (BN117_3890).
6) Glutaryl-[acp] methyl ester => 3-Ketopimeloyl-[acp] methyl ester. Glutaryl-[acp] methyl ester + Malonyl-[acyl-carrier protein] <=> 3-Ketopimeloyl-[acp] methyl ester + CO2 + Acyl-carrier protein (R10119, EC 2.3.1.179). Catalysed by 3-oxoacyl-[acyl-carrier-protein] synthase II: fabF.
7) 3-Ketopimeloyl-[acp] methyl ester => 3-Hydroxypimeloyl-[acp] methyl ester. 3-Ketopimeloyl-[acp] methyl ester + NADPH + H+ <=> 3-Hydroxypimeloyl-[acp] methyl ester + NADP+ (R10120, EC 1.1.1.100). Catalysed by 3-oxoacyl-[acyl-carrier protein] reductase: BN117_3724, BN117_4286.
8) 3-Hydroxypimeloyl-[acp] methyl ester => Enoylpimeloyl-[acp] methyl ester. 3-Hydroxypimeloyl-[acp] methyl ester <=> Enoylpimeloyl-[acp] methyl ester + H2O (R10121, EC 4.2.1.59). Catalysed by 3-hydroxyacyl-[acyl-carrier-protein] dehydratase: fabZ.
9) Enoylpimeloyl-[acp] methyl ester => Pimeloyl-[acyl-carrier protein] methyl ester. Enoylpimeloyl-[acp] methyl ester + NADPH + H+ <=> Pimeloyl-[acyl-carrier protein] methyl ester + NADP+ (R10122, EC 1.3.1.10). Catalysed by enoyl-[acyl-carrier protein] reductase I: fabI.
10) Pimeloyl-[acyl-carrier protein] methyl ester => Pimeloyl-[acyl-carrier protein]. Pimeloyl-[acyl-carrier protein] methyl ester + H2O <=> Pimeloyl-[acyl-carrier protein] + Methanol (R09725, EC 3.1.1.85). Catalysed by pimeloyl-[acyl-carrier protein] methyl ester esterase: BN117_3086.

Biotin biosynthesis, pimeloyl-ACP/CoA => biotin (module M00123, complete in this genome):
1) Pimeloyl-[acyl-carrier protein] => 8-Amino-7-oxononanoate. Pimeloyl-[acyl-carrier protein] + L-Alanine <=> 8-Amino-7-oxononanoate + Acyl-carrier protein + CO2 (R10124, EC 2.3.1.47). Catalysed by 8-amino-7-oxononanoate synthase: BN117_3085.
2) New starting compound: Pimeloyl-CoA => 8-Amino-7-oxononanoate. Pimeloyl-CoA + L-Alanine <=> 8-Amino-7-oxononanoate + CoA + CO2 (R03210, EC 2.3.1.47). Catalysed by 8-amino-7-oxononanoate synthase: BN117_3085.
3) 8-Amino-7-oxononanoate => 7,8-Diaminononanoate. S-Adenosyl-L-methionine + 8-Amino-7-oxononanoate <=> S-Adenosyl-4-methylthio-2-oxobutanoate + 7,8-Diaminononanoate (R03231, EC 2.6.1.62). Catalysed by adenosylmethionine---8-amino-7-oxononanoate aminotransferase: bioA (BN117_3084).
4) 7,8-Diaminononanoate => Dethiobiotin. ATP + 7,8-Diaminononanoate + CO2 <=> ADP + Orthophosphate + Dethiobiotin (R03182, EC 6.3.3.3). Catalysed by dethiobiotin synthetase: BN117_3087.
5) Dethiobiotin => Biotin. Dethiobiotin + Sulfur donor + 2 S-Adenosyl-L-methionine + 2 e- + 2 H+ <=> Biotin + 2 L-Methionine + 2 5'-Deoxyadenosine (R01078, EC 2.8.1.6). Catalysed by biotin synthase: BN117_3531.

Further reactions:
* 8-Amino-7-(carboxyamino)nonanoate => Dethiobiotin. 8-Amino-7-(carboxyamino)nonanoate + ATP <=> Dethiobiotin + ADP + Orthophosphate (R12934, EC 6.3.3.3). Catalysed by dethiobiotin synthetase: BN117_3087.
* Biotin => Biotinyl-5'-AMP. ATP + Biotin <=> Diphosphate + Biotinyl-5'-AMP (R01074, EC 6.3.4.15). Catalysed by BirA family transcriptional regulator, biotin operon repressor / biotin---[acetyl-CoA-carboxylase] ligase: baf (BN117_0159).
* Biotinyl-5'-AMP => Holo-[carboxylase]. Biotinyl-5'-AMP + Apo-[carboxylase] <=> AMP + Holo-[carboxylase] (R05145, EC 6.3.4.15). Catalysed by BirA family transcriptional regulator, biotin operon repressor / biotin---[acetyl-CoA-carboxylase] ligase: baf.
* Biotin sulfoxide => Biotin. Biotin sulfoxide + NADPH + H+ <=> Biotin + NADP+ + H2O (R10127, EC 1.-.-.-). Catalysed by biotin/methionine sulfoxide reductase: BN117_4357.

Modules complete in this genome:
* Biotin biosynthesis, pimeloyl-ACP/CoA => biotin (M00123)
* Pimeloyl-ACP biosynthesis, BioC-BioH pathway, malonyl-ACP => pimeloyl-ACP (M00572)
